JX_bin_27_pep (JianfengLiu1/Biohydrogen_GEMs_iMeta): Exchange and demand reactions
Organism: an organism or community that the file does not name
148 reactions.

Boundary reactions, extracellular space, leaves the system: (S)-Propane-1,2-diol; 2-Oxobutanoate; 4-Aminobutanoate; 4-Aminobenzoate; 4-Amino-5-hydroxymethyl-2-methylpyrimidine; 4-Hydroxy-benzyl alcohol; 5-Methylthio-5-deoxy-D-ribulose 1-phosphate; 6-Phospho-D-gluconate; L-alanine-D-glutamate-meso-2,6-diaminoheptanedioate; 4-aminobenzoate-glutamate; Acetaldehyde; R Acetoin; Ala L asp L; Ala L glu L; Ala-L-Thr-L; L-Alanine; Ala-Gln; Ala-His; Ala-Leu; L-alanylglycine; AMP; N-Acetyl-D-glucosamine(anhydrous)N-Acetylmuramic acid; L-Arginine; L-Asparagine; L-Aspartate; Biotin; Benzoate; Cys Gly; Citrate; CO2; Carbon monoxide; Coenzyme A; L-Cysteine; Decanoate (n-C10:0); Fe(III)dicitrate; Ferrypyoverdine P putida KT2440 specific; Folate; Formate; Glycolaldehyde; L-Glutamine; L-Glutamate; Gly asn L; Gly asp L; Gly-Cys; Glycine; Gly-Gln; Gly glu L; Gly-Leu; Gly-Met; Gly-Phe; Gly pro L C7H12N2O3; Gly-Tyr; Glycine betaine; Glycine-glycine-glutamine tripeptide; GMP; Reduced glutathione; L-Histidine; L-Isoleucine; Iron bound extracellular staphyloferrin A; Iron bound extracellular staphyloferrin B; L-Leucine; L-Lysine; Lysine-glutamine-glycine tripeptide; L-Malate; D-Mannose 6-phosphate; Methanol; Met L ala L C8H16N2O3S; D-Methionine; L-Methionine; L Methionine S oxide; NMN; O2; L-Phenylalanine; Propanoyl phosphate; L-Proline; Proline-histidine-glutamine tripeptide; Putrescine; Pyoverdine P putida specific; Riboflavin C17H20N4O6; L-Serine; Serine-glutamine-glycine tripeptide; Spermidine; Staphyloferrin A; Staphyloferrin B; Succinate; L-tartrate; Tagatose; Thiamin; L-Threonine; Thymine; L-Tryptophan; Tetradecanoate (n-C14:0); L-Tyrosine; UDP-N-acetyl-3-O-(1-carboxyvinyl)-D-glucosamine; Undecaprenyl diphosphate; Undecaprenyl phosphate; Uracil; L-Valine; Maltose; D-Galacturonate; GLCN; L-Inositol; L-Arabinose; Xylose; D-Mannitol; Glycerol; Coniferol; D-Fructose; D-Mannose; Ornithine; Acetate; TRHL; Pyruvate; Methanamine; CELB; Oxalate; Sucrose; Galactose; Xylan.
Boundary reactions, extracellular space, both ways: Calcium; Chloride; Co2+; Copper; Fe2+; Iron (Fe3+); Hydrogen; Hydrogen peroxide; H2O; Hydrogen sulfide; H+; Potassium; Magnesium; Manganese; Sodium; Ammonium; Nitrite; Nitrate; Phosphate; Diphosphate; Sulfur; Selenate; Selenite; Sulfate; Thiosulfate; Trithionate; Zinc.
Boundary reactions, cytosol, leaves the system: 2-Octaprenyl-6-hydroxyphenol; Glycolaldehyde.